One subsystem of SRR9275136.asm1 (Gibbons-Lab/2021_microbiome_course_data), a genome-scale metabolic model of an organism or community that the file does not name: 20 reactions.
The model file names no subsystems; reactions are grouped by the subsystem or pathway that their identifiers have in BiGG, VMH, KEGG or MetaCyc, so a group may be only a fragment of its pathway.

- 1,4-alpha-D-glucan [extracellular space] -> 1,4-alpha-D-glucan [periplasm]. 1,4-alpha-D-glucan transport via diffusion (extracellular to periplasm) irreversible (EC 2.4.1.161), no gene assigned. MetaNetX MNXR94694.
- 2,5-diketo-D-gluconate [extracellular space] <-> 2,5-diketo-D-gluconate [periplasm]. 2 5 diketo D gluconate transport via diffusion  extracellular to periplasm, no gene assigned.
- 2-Dehydro-D-gluconate [extracellular space] <-> 2-Dehydro-D-gluconate [periplasm]. Ketogluconate transport via diffusion  extracellular to periplasm, no gene assigned. MetaNetX MNXR94791.
- 3,4-Dihydroxybenzoate [extracellular space] <-> 3,4-Dihydroxybenzoate [periplasm]. Protocatechuate outher membrane transport, no gene assigned. MetaNetX MNXR94985.
- 4-Hydroxybenzoate [extracellular space] <-> 4-Hydroxybenzoate [periplasm]. 4-Hydroxybenzoate transport (extracellular), no gene assigned. MetaNetX MNXR95013.
- Benzyl alcohol [periplasm] <-> Benzyl alcohol [extracellular space]. Benzyl alcohol transport via diffusion (extraorganism to periplasm), no gene assigned. MetaNetX MNXR96361.
- L-Carnosine [extracellular space] <-> L-Carnosine [periplasm]. L Carnosine transport via diffusion  extracellular to periplasm, no gene assigned.
- Carbon monoxide [extracellular space] <-> Carbon monoxide [periplasm]. Co transport via diffusion (extracellular to periplasm), spontaneous (no gene). MetaNetX MNXR96863.
- Creatine cytosol [extracellular space] <-> Creatine cytosol [periplasm]. Creatine transport via diffusion  extracellular to periplasm, no gene assigned.
- Fe(III)dicitrate [extracellular space] + H+ [periplasm] -> Fe(III)dicitrate [periplasm] + H+ [cytosol]. Ferric-dicitrate transport via ton system (extracellular), no gene assigned. MetaNetX MNXR99509.
- Fe-enterobactin [extracellular space] + H+ [periplasm] -> Fe-enterobactin [periplasm] + H+ [cytosol]. Fe-enterobactin transport via ton system (extracellular), no gene assigned. MetaNetX MNXR99549.
- Glutarate [extracellular space] <-> Glutarate [periplasm]. Glutarate transport via diffusion  extracellular to periplasm, no gene assigned.
- Bicarbonate [extracellular space] <-> Bicarbonate [periplasm]. Bicarbonate transport via diffusion (extracellular to periplasm), no gene assigned. Rhea 28695, 28696; MetaNetX MNXR100484.
- Maltose [extracellular space] -> Maltose [periplasm]. MaltoseMaltotriose transport via diffusion (extracellular to periplasm) irreversible, no gene assigned. Rhea 33171, 33172; MetaNetX MNXR101364.
- Phenylethyl alcohol [extracellular space] <-> Phenylethyl alcohol [periplasm]. Phenylethanol transport difusion, no gene assigned.
- 3 Hydroxy 4Z decenic acid [periplasm] <-> 3 Hydroxy 4Z decenic acid [extracellular space]. R 3 Hydroxy acid transport diffusion C101  extracellular to periplasm, no gene assigned.
- 3 Hydroxytetradecanoic acid [periplasm] <-> 3 Hydroxytetradecanoic acid [extracellular space]. R 3 Hydroxy acid transport diffusion C140  extracellularperiplasm, no gene assigned.
- 3 hydroxyoctanoic acid [periplasm] <-> 3 hydroxyoctanoic acid [extracellular space]. R 3 Hydroxy acid transport diffusion C80  extracellular to periplasm, no gene assigned.
- H+ [periplasm] + Salmochelin-S4-Fe-III [extracellular space] -> H+ [cytosol] + Salmochelin-S4-Fe-III [periplasm]. Salmochelin S4 Fe III transport via ton system extracellular, no gene assigned. MetaNetX MNXR104258.
- 2 4 6 Trinitrotoluene [extracellular space] -> 2 4 6 Trinitrotoluene [periplasm]. Trinitrotoluene transport via diffusion  extracellular to periplasm  irreversible, no gene assigned.

Subsystem: Transport, Outer Membrane